Cacetobut_824Reg_sucr (ErlonMendes/Engenharia-Quimica-MATLAB): genome-scale metabolic model of Clostridium acetobutylicum ATCC 824
File Cacetobut_824Reg_sucr.mat in the GitHub repository ErlonMendes/Engenharia-Quimica-MATLAB.

The model has 747 reactions, 752 metabolites and 711 genes. Metabolites by compartment: cytosol 680, extracellular space 72.

Subsystems (reactions, genes):
- Fatty acid and phospholipid metabolism: 130, 49
- Amino acid biosynthesis: 92, 95
- Purines, pyrimidines, nucleosides, and nucleotides: 79, 60
- Transport: 78, 117
- Biosynthesis of cofactors, prosthetic groups, and carriers: 71, 74
- Exchange: 42, 0
- Glycolysis/Gluconeogenesis: 27, 34
- Biosynthesis and degradation of surface polysaccharides and lipopolysaccharides: 27, 20
- Protein synthesis: 22, 34
- Central intermediary metabolism: 21, 21
- Sugars metabolism: 19, 31
- Biosynthesis and degradation of polysaccharides: 18, 40
- Biosynthesis and degradation of murein sacculus and peptidoglycan: 17, 16
- Energy metabolism: 15, 24
- Reactions with no subsystem: 14, 11
- Coenzymes and prosthetic groups: 12, 3
- Amino acids and amines metabolism: 10, 13
- TCA cycle: 9, 13
- Cellular processes: 7, 13
- Pentose phosphate pathway: 6, 9
- Sulfur metabolism: 5, 4
- Anaerobic: 5, 5
- General: 5, 6
- Enzymes of unknown specificity: 3, 3
- Nitrogen metabolism: 3, 2
- ATP-proton motive force interconversion: 2, 14
- Entner-Doudoroff: 2, 2
- Unclassified: 2, 2
- Regulatory functions: 1, 2
- Protein modification and repair: 1, 1
- transport: 1, 2
- Maintenance: 1, 0

Biomass reaction BIOMASS: 40 ATP + 40 H2O + 0.5284 Protein + 0.026 DNA + 0.0655 RNA + 0.076 PLIPID + Cell wall + 0.0494 TRACE => 40 ADP + 40 H+ + 40 Phosphate + BIOMASS